A KEGG organism pathway
Organism: Acinetobacter sp. TTH0-4 (Prokaryotes > Bacteria > other Gammaproteobacteria > Acinetobacter)
The steps and any description are KEGG's general ones. This genome's genes are matched to them by orthology.
Only part of this genome's gene assignments is listed here. (part 1 of 7)

## Reaction sequence 1
1) Acetyl-[acyl-carrier protein] + Malonyl-[acyl-carrier protein] <=> Acetoacetyl-[acp]. Acetyl-[acyl-carrier protein] + Malonyl-[acyl-carrier protein] <=> Acetoacetyl-[acp] + CO2 + Acyl-carrier protein (R04355, EC 2.3.1.41). Catalysed by 3-oxoacyl-[acyl-carrier-protein] synthase I: AMQ28_11415.
2) Acetoacetyl-[acp] <=> (3R)-3-Hydroxybutanoyl-[acyl-carrier protein]. (3R)-3-Hydroxybutanoyl-[acyl-carrier protein] + NADP+ <=> Acetoacetyl-[acp] + NADPH + H+ (R04533, EC 1.1.1.100). Catalysed by 3-oxoacyl-[acyl-carrier protein] reductase: fabG (AMQ28_01505), AMQ28_04790, AMQ28_11760.
3) (3R)-3-Hydroxybutanoyl-[acyl-carrier protein] <=> But-2-enoyl-[acyl-carrier protein]. (3R)-3-Hydroxybutanoyl-[acyl-carrier protein] <=> But-2-enoyl-[acyl-carrier protein] + H2O (R04428, EC 4.2.1.59). Catalysed by 3-hydroxyacyl-[acyl-carrier-protein] dehydratase: AMQ28_13865.
4) But-2-enoyl-[acyl-carrier protein] <=> Butyryl-[acp]. Butyryl-[acp] + NAD+ <=> But-2-enoyl-[acyl-carrier protein] + NADH + H+ (R04429, EC 1.3.1.9). Catalysed by enoyl-[acyl-carrier protein] reductase I: AMQ28_05335. Alternatively: Butyryl-[acp] + NADP+ <=> But-2-enoyl-[acyl-carrier protein] + NADPH + H+ (R04430, EC 1.3.1.10). Catalysed by enoyl-[acyl-carrier protein] reductase I: AMQ28_05335.
5) Butyryl-[acp] + Malonyl-[acyl-carrier protein] <=> 3-Oxohexanoyl-[acp]. Butyryl-[acp] + Malonyl-[acyl-carrier protein] <=> 3-Oxohexanoyl-[acp] + CO2 + Acyl-carrier protein (R04952, EC 2.3.1.41). Catalysed by 3-oxoacyl-[acyl-carrier-protein] synthase I: AMQ28_11415.
6) 3-Oxohexanoyl-[acp] <=> (3R)-3-Hydroxyhexanoyl-[acyl-carrier protein]. (3R)-3-Hydroxyhexanoyl-[acyl-carrier protein] + NADP+ <=> 3-Oxohexanoyl-[acp] + NADPH + H+ (R04953, EC 1.1.1.100). Catalysed by 3-oxoacyl-[acyl-carrier protein] reductase: fabG, AMQ28_04790, AMQ28_11760.
7) (3R)-3-Hydroxyhexanoyl-[acyl-carrier protein] <=> trans-Hex-2-enoyl-[acp]. (3R)-3-Hydroxyhexanoyl-[acyl-carrier protein] <=> trans-Hex-2-enoyl-[acp] + H2O (R04954, EC 4.2.1.59). Catalysed by 3-hydroxyacyl-[acyl-carrier-protein] dehydratase: AMQ28_13865.
8) trans-Hex-2-enoyl-[acp] <=> Hexanoyl-[acp]. Hexanoyl-[acp] + NAD+ <=> trans-Hex-2-enoyl-[acp] + NADH + H+ (R04955, EC 1.3.1.9). Catalysed by enoyl-[acyl-carrier protein] reductase I: AMQ28_05335. Alternatively: Hexanoyl-[acp] + NADP+ <=> trans-Hex-2-enoyl-[acp] + NADPH + H+ (R04956, EC 1.3.1.10). Catalysed by enoyl-[acyl-carrier protein] reductase I: AMQ28_05335.
9) Hexanoyl-[acp] + Malonyl-[acyl-carrier protein] <=> 3-Oxooctanoyl-[acp]. Hexanoyl-[acp] + Malonyl-[acyl-carrier protein] <=> 3-Oxooctanoyl-[acp] + CO2 + Acyl-carrier protein (R04957, EC 2.3.1.41). Catalysed by 3-oxoacyl-[acyl-carrier-protein] synthase I: AMQ28_11415.
10) 3-Oxooctanoyl-[acp] <=> (3R)-3-Hydroxyoctanoyl-[acyl-carrier protein]. (3R)-3-Hydroxyoctanoyl-[acyl-carrier protein] + NADP+ <=> 3-Oxooctanoyl-[acp] + NADPH + H+ (R04536, EC 1.1.1.100). Catalysed by 3-oxoacyl-[acyl-carrier protein] reductase: fabG, AMQ28_04790, AMQ28_11760.
11) (3R)-3-Hydroxyoctanoyl-[acyl-carrier protein] <=> trans-Oct-2-enoyl-[acp]. (3R)-3-Hydroxyoctanoyl-[acyl-carrier protein] <=> trans-Oct-2-enoyl-[acp] + H2O (R04537, EC 4.2.1.59). Catalysed by 3-hydroxyacyl-[acyl-carrier-protein] dehydratase: AMQ28_13865.
12) trans-Oct-2-enoyl-[acp] <=> Octanoyl-[acp]. Octanoyl-[acp] + NAD+ <=> trans-Oct-2-enoyl-[acp] + NADH + H+ (R04958, EC 1.3.1.9). Catalysed by enoyl-[acyl-carrier protein] reductase I: AMQ28_05335. Alternatively: Octanoyl-[acp] + NADP+ <=> trans-Oct-2-enoyl-[acp] + NADPH + H+ (R04959, EC 1.3.1.10). Catalysed by enoyl-[acyl-carrier protein] reductase I: AMQ28_05335.
13) Octanoyl-[acp] + Malonyl-[acyl-carrier protein] <=> 3-Oxodecanoyl-[acp]. Octanoyl-[acp] + Malonyl-[acyl-carrier protein] <=> 3-Oxodecanoyl-[acp] + CO2 + Acyl-carrier protein (R04960, EC 2.3.1.41). Catalysed by 3-oxoacyl-[acyl-carrier-protein] synthase I: AMQ28_11415.
14) 3-Oxodecanoyl-[acp] <=> (3R)-3-Hydroxydecanoyl-[acyl-carrier protein]. (3R)-3-Hydroxydecanoyl-[acyl-carrier protein] + NADP+ <=> 3-Oxodecanoyl-[acp] + NADPH (R04534, EC 1.1.1.100). Catalysed by 3-oxoacyl-[acyl-carrier protein] reductase: fabG, AMQ28_04790, AMQ28_11760.
15) (3R)-3-Hydroxydecanoyl-[acyl-carrier protein] <=> trans-Dec-2-enoyl-[acp]. (3R)-3-Hydroxydecanoyl-[acyl-carrier protein] <=> trans-Dec-2-enoyl-[acp] + H2O (R04535, EC 4.2.1.59). Catalysed by 3-hydroxyacyl-[acyl-carrier-protein] dehydratase: AMQ28_13865.
16) trans-Dec-2-enoyl-[acp] <=> Decanoyl-[acp]. Decanoyl-[acp] + NAD+ <=> trans-Dec-2-enoyl-[acp] + NADH + H+ (R04961, EC 1.3.1.9). Catalysed by enoyl-[acyl-carrier protein] reductase I: AMQ28_05335. Alternatively: Decanoyl-[acp] + NADP+ <=> trans-Dec-2-enoyl-[acp] + NADPH + H+ (R04962, EC 1.3.1.10). Catalysed by enoyl-[acyl-carrier protein] reductase I: AMQ28_05335.
17) Decanoyl-[acp] + Malonyl-[acyl-carrier protein] <=> 3-Oxododecanoyl-[acp]. Decanoyl-[acp] + Malonyl-[acyl-carrier protein] <=> 3-Oxododecanoyl-[acp] + CO2 + Acyl-carrier protein (R04963, EC 2.3.1.41). Catalysed by 3-oxoacyl-[acyl-carrier-protein] synthase I: AMQ28_11415.
18) 3-Oxododecanoyl-[acp] <=> (3R)-3-Hydroxydodecanoyl-[acyl-carrier protein]. (3R)-3-Hydroxydodecanoyl-[acyl-carrier protein] + NADP+ <=> 3-Oxododecanoyl-[acp] + NADPH + H+ (R04964, EC 1.1.1.100). Catalysed by 3-oxoacyl-[acyl-carrier protein] reductase: fabG, AMQ28_04790, AMQ28_11760.
19) (3R)-3-Hydroxydodecanoyl-[acyl-carrier protein] <=> trans-Dodec-2-enoyl-[acp]. (3R)-3-Hydroxydodecanoyl-[acyl-carrier protein] <=> trans-Dodec-2-enoyl-[acp] + H2O (R04965, EC 4.2.1.59). Catalysed by 3-hydroxyacyl-[acyl-carrier-protein] dehydratase: AMQ28_13865.
20) trans-Dodec-2-enoyl-[acp] <=> Dodecanoyl-[acyl-carrier protein]. Dodecanoyl-[acyl-carrier protein] + NAD+ <=> trans-Dodec-2-enoyl-[acp] + NADH + H+ (R04724, EC 1.3.1.9). Catalysed by enoyl-[acyl-carrier protein] reductase I: AMQ28_05335. Alternatively: Dodecanoyl-[acyl-carrier protein] + NADP+ <=> trans-Dodec-2-enoyl-[acp] + NADPH + H+ (R04725, EC 1.3.1.10). Catalysed by enoyl-[acyl-carrier protein] reductase I: AMQ28_05335.
21) Dodecanoyl-[acyl-carrier protein] + Malonyl-[acyl-carrier protein] <=> 3-Oxotetradecanoyl-[acp]. Dodecanoyl-[acyl-carrier protein] + Malonyl-[acyl-carrier protein] <=> 3-Oxotetradecanoyl-[acp] + CO2 + Acyl-carrier protein (R04726, EC 2.3.1.41). Catalysed by 3-oxoacyl-[acyl-carrier-protein] synthase I: AMQ28_11415.
22) 3-Oxotetradecanoyl-[acp] <=> (3R)-3-Hydroxytetradecanoyl-[acyl-carrier protein]. (3R)-3-Hydroxytetradecanoyl-[acyl-carrier protein] + NADP+ <=> 3-Oxotetradecanoyl-[acp] + NADPH + H+ (R04566, EC 1.1.1.100). Catalysed by 3-oxoacyl-[acyl-carrier protein] reductase: fabG, AMQ28_04790, AMQ28_11760.
23) (3R)-3-Hydroxytetradecanoyl-[acyl-carrier protein] <=> trans-Tetradec-2-enoyl-[acp]. (3R)-3-Hydroxytetradecanoyl-[acyl-carrier protein] <=> trans-Tetradec-2-enoyl-[acp] + H2O (R04568, EC 4.2.1.59). Catalysed by 3-hydroxyacyl-[acyl-carrier-protein] dehydratase: AMQ28_13865.
24) trans-Tetradec-2-enoyl-[acp] <=> Tetradecanoyl-[acp]. Tetradecanoyl-[acp] + NAD+ <=> trans-Tetradec-2-enoyl-[acp] + NADH + H+ (R04966, EC 1.3.1.9). Catalysed by enoyl-[acyl-carrier protein] reductase I: AMQ28_05335. Alternatively: Tetradecanoyl-[acp] + NADP+ <=> trans-Tetradec-2-enoyl-[acp] + NADPH + H+ (R04967, EC 1.3.1.10). Catalysed by enoyl-[acyl-carrier protein] reductase I: AMQ28_05335.
25) Tetradecanoyl-[acp] + Malonyl-[acyl-carrier protein] <=> 3-Oxohexadecanoyl-[acp]. Tetradecanoyl-[acp] + Malonyl-[acyl-carrier protein] <=> 3-Oxohexadecanoyl-[acp] + CO2 + Acyl-carrier protein (R04968, EC 2.3.1.41). Catalysed by 3-oxoacyl-[acyl-carrier-protein] synthase I: AMQ28_11415.
26) 3-Oxohexadecanoyl-[acp] <=> (3R)-3-Hydroxypalmitoyl-[acyl-carrier protein]. (3R)-3-Hydroxypalmitoyl-[acyl-carrier protein] + NADP+ <=> 3-Oxohexadecanoyl-[acp] + NADPH + H+ (R04543, EC 1.1.1.100). Catalysed by 3-oxoacyl-[acyl-carrier protein] reductase: fabG, AMQ28_04790, AMQ28_11760.
27) (3R)-3-Hydroxypalmitoyl-[acyl-carrier protein] <=> trans-Hexadec-2-enoyl-[acp]. (3R)-3-Hydroxypalmitoyl-[acyl-carrier protein] <=> trans-Hexadec-2-enoyl-[acp] + H2O (R04544, EC 4.2.1.59). Catalysed by 3-hydroxyacyl-[acyl-carrier-protein] dehydratase: AMQ28_13865.
28) trans-Hexadec-2-enoyl-[acp] <=> Hexadecanoyl-[acp]. Hexadecanoyl-[acp] + NAD+ <=> trans-Hexadec-2-enoyl-[acp] + NADH + H+ (R04969, EC 1.3.1.9). Catalysed by enoyl-[acyl-carrier protein] reductase I: AMQ28_05335. Alternatively: Hexadecanoyl-[acp] + NADP+ <=> trans-Hexadec-2-enoyl-[acp] + NADPH + H+ (R04970, EC 1.3.1.10). Catalysed by enoyl-[acyl-carrier protein] reductase I: AMQ28_05335.

## Reaction sequence 2 (genes listed for only part of it)
1) Palmitoyl-CoA <=> trans-Hexadec-2-enoyl-CoA. Palmitoyl-CoA + FAD <=> trans-Hexadec-2-enoyl-CoA + FADH2 (R01279, EC 1.3.8.7, 1.3.8.8). Catalysed by acyl-CoA dehydrogenase: AMQ28_00205, AMQ28_00410; long-chain-acyl-CoA dehydrogenase: AMQ28_02490, AMQ28_10325.
2) trans-Hexadec-2-enoyl-CoA <=> (S)-3-Hydroxyhexadecanoyl-CoA. (S)-3-Hydroxyhexadecanoyl-CoA <=> trans-Hexadec-2-enoyl-CoA + H2O (R04738, EC 4.2.1.17). Catalysed by enoyl-CoA hydratase: AMQ28_00735; 3-hydroxyacyl-CoA dehydrogenase / enoyl-CoA hydratase / 3-hydroxybutyryl-CoA epimerase: AMQ28_04735; 3-hydroxyacyl-CoA dehydrogenase / enoyl-CoA hydratase / 3-hydroxybutyryl-CoA epimerase / enoyl-CoA isomerase: fadB (AMQ28_09270).
3) (S)-3-Hydroxyhexadecanoyl-CoA <=> 3-Oxopalmitoyl-CoA. (S)-3-Hydroxyhexadecanoyl-CoA + NAD+ <=> 3-Oxopalmitoyl-CoA + NADH + H+ (R04737, EC 1.1.1.35). Catalysed by 3-hydroxyacyl-CoA dehydrogenase / enoyl-CoA hydratase / 3-hydroxybutyryl-CoA epimerase: AMQ28_04735; 3-hydroxyacyl-CoA dehydrogenase / enoyl-CoA hydratase / 3-hydroxybutyryl-CoA epimerase / enoyl-CoA isomerase: fadB.
4) 3-Oxopalmitoyl-CoA <=> Tetradecanoyl-CoA + Acetyl-CoA. Tetradecanoyl-CoA + Acetyl-CoA <=> CoA + 3-Oxopalmitoyl-CoA (R03991, EC 2.3.1.16). Catalysed by acetyl-CoA acyltransferase: fadA (AMQ28_09265).
5) Tetradecanoyl-CoA <=> trans-Tetradec-2-enoyl-CoA. Tetradecanoyl-CoA + FAD <=> trans-Tetradec-2-enoyl-CoA + FADH2 (R03990, EC 1.3.8.7, 1.3.8.8). Catalysed by acyl-CoA dehydrogenase: AMQ28_00205, AMQ28_00410; long-chain-acyl-CoA dehydrogenase: AMQ28_02490, AMQ28_10325.
6) trans-Tetradec-2-enoyl-CoA <=> (S)-3-Hydroxytetradecanoyl-CoA. (S)-3-Hydroxytetradecanoyl-CoA <=> trans-Tetradec-2-enoyl-CoA + H2O (R04740, EC 4.2.1.17). Catalysed by enoyl-CoA hydratase: AMQ28_00735; 3-hydroxyacyl-CoA dehydrogenase / enoyl-CoA hydratase / 3-hydroxybutyryl-CoA epimerase: AMQ28_04735; 3-hydroxyacyl-CoA dehydrogenase / enoyl-CoA hydratase / 3-hydroxybutyryl-CoA epimerase / enoyl-CoA isomerase: fadB.
7) (S)-3-Hydroxytetradecanoyl-CoA <=> 3-Oxotetradecanoyl-CoA. (S)-3-Hydroxytetradecanoyl-CoA + NAD+ <=> 3-Oxotetradecanoyl-CoA + NADH (R04739, EC 1.1.1.35). Catalysed by 3-hydroxyacyl-CoA dehydrogenase / enoyl-CoA hydratase / 3-hydroxybutyryl-CoA epimerase: AMQ28_04735; 3-hydroxyacyl-CoA dehydrogenase / enoyl-CoA hydratase / 3-hydroxybutyryl-CoA epimerase / enoyl-CoA isomerase: fadB.
8) 3-Oxotetradecanoyl-CoA <=> Lauroyl-CoA + Acetyl-CoA. Lauroyl-CoA + Acetyl-CoA <=> CoA + 3-Oxotetradecanoyl-CoA (R03858, EC 2.3.1.16). Catalysed by acetyl-CoA acyltransferase: fadA.
9) Lauroyl-CoA <=> 2-trans-Dodecenoyl-CoA. Lauroyl-CoA + FAD <=> 2-trans-Dodecenoyl-CoA + FADH2 (R03857, EC 1.3.8.7, 1.3.8.8). Catalysed by acyl-CoA dehydrogenase: AMQ28_00205, AMQ28_00410; long-chain-acyl-CoA dehydrogenase: AMQ28_02490, AMQ28_10325.
10) 2-trans-Dodecenoyl-CoA <=> (S)-3-Hydroxydodecanoyl-CoA. (S)-3-Hydroxydodecanoyl-CoA <=> 2-trans-Dodecenoyl-CoA + H2O (R04170, EC 4.2.1.17). Catalysed by enoyl-CoA hydratase: AMQ28_00735; 3-hydroxyacyl-CoA dehydrogenase / enoyl-CoA hydratase / 3-hydroxybutyryl-CoA epimerase: AMQ28_04735; 3-hydroxyacyl-CoA dehydrogenase / enoyl-CoA hydratase / 3-hydroxybutyryl-CoA epimerase / enoyl-CoA isomerase: fadB.
11) (S)-3-Hydroxydodecanoyl-CoA <=> 3-Oxododecanoyl-CoA. (S)-3-Hydroxydodecanoyl-CoA + NAD+ <=> 3-Oxododecanoyl-CoA + NADH + H+ (R04741, EC 1.1.1.35). Catalysed by 3-hydroxyacyl-CoA dehydrogenase / enoyl-CoA hydratase / 3-hydroxybutyryl-CoA epimerase: AMQ28_04735; 3-hydroxyacyl-CoA dehydrogenase / enoyl-CoA hydratase / 3-hydroxybutyryl-CoA epimerase / enoyl-CoA isomerase: fadB.
12) 3-Oxododecanoyl-CoA <=> Decanoyl-CoA + Acetyl-CoA. Decanoyl-CoA + Acetyl-CoA <=> CoA + 3-Oxododecanoyl-CoA (R04742, EC 2.3.1.16). Catalysed by acetyl-CoA acyltransferase: fadA.
13) Decanoyl-CoA <=> trans-Dec-2-enoyl-CoA. Decanoyl-CoA + FAD <=> trans-Dec-2-enoyl-CoA + FADH2 (R04754, EC 1.3.8.7, 1.3.8.8). Catalysed by acyl-CoA dehydrogenase: AMQ28_00205, AMQ28_00410; long-chain-acyl-CoA dehydrogenase: AMQ28_02490, AMQ28_10325.
14) trans-Dec-2-enoyl-CoA <=> (S)-Hydroxydecanoyl-CoA. (S)-Hydroxydecanoyl-CoA <=> trans-Dec-2-enoyl-CoA + H2O (R04744, EC 4.2.1.17). Catalysed by enoyl-CoA hydratase: AMQ28_00735; 3-hydroxyacyl-CoA dehydrogenase / enoyl-CoA hydratase / 3-hydroxybutyryl-CoA epimerase: AMQ28_04735; 3-hydroxyacyl-CoA dehydrogenase / enoyl-CoA hydratase / 3-hydroxybutyryl-CoA epimerase / enoyl-CoA isomerase: fadB.
15) (S)-Hydroxydecanoyl-CoA <=> 3-Oxodecanoyl-CoA. Reaction R04743.
16) 3-Oxodecanoyl-CoA <=> Octanoyl-CoA + Acetyl-CoA. Octanoyl-CoA + Acetyl-CoA <=> CoA + 3-Oxodecanoyl-CoA (R03778, EC 2.3.1.16). Catalysed by acetyl-CoA acyltransferase: fadA.
17) Octanoyl-CoA <=> trans-Oct-2-enoyl-CoA. Octanoyl-CoA + FAD <=> trans-Oct-2-enoyl-CoA + FADH2 (R03777, EC 1.3.8.7, 1.3.8.8). Catalysed by acyl-CoA dehydrogenase: AMQ28_00205, AMQ28_00410; long-chain-acyl-CoA dehydrogenase: AMQ28_02490, AMQ28_10325.
18) trans-Oct-2-enoyl-CoA <=> (S)-3-Hydroxyoctanoyl-CoA. (S)-3-Hydroxyoctanoyl-CoA <=> trans-Oct-2-enoyl-CoA + H2O (R04746, EC 4.2.1.17). Catalysed by enoyl-CoA hydratase: AMQ28_00735; 3-hydroxyacyl-CoA dehydrogenase / enoyl-CoA hydratase / 3-hydroxybutyryl-CoA epimerase: AMQ28_04735; 3-hydroxyacyl-CoA dehydrogenase / enoyl-CoA hydratase / 3-hydroxybutyryl-CoA epimerase / enoyl-CoA isomerase: fadB.
19) (S)-3-Hydroxyoctanoyl-CoA <=> 3-Oxooctanoyl-CoA. (S)-3-Hydroxyoctanoyl-CoA + NAD+ <=> 3-Oxooctanoyl-CoA + NADH + H+ (R04745, EC 1.1.1.35). Catalysed by 3-hydroxyacyl-CoA dehydrogenase / enoyl-CoA hydratase / 3-hydroxybutyryl-CoA epimerase: AMQ28_04735; 3-hydroxyacyl-CoA dehydrogenase / enoyl-CoA hydratase / 3-hydroxybutyryl-CoA epimerase / enoyl-CoA isomerase: fadB.
20) 3-Oxooctanoyl-CoA <=> Hexanoyl-CoA + Acetyl-CoA. Hexanoyl-CoA + Acetyl-CoA <=> CoA + 3-Oxooctanoyl-CoA (R04747, EC 2.3.1.16). Catalysed by acetyl-CoA acyltransferase: fadA.
21) Hexanoyl-CoA <=> trans-Hex-2-enoyl-CoA. Hexanoyl-CoA + FAD <=> trans-Hex-2-enoyl-CoA + FADH2 (R04751, EC 1.3.8.1, 1.3.8.7, 1.3.8.8). Catalysed by butyryl-CoA dehydrogenase: AMQ28_00730; acyl-CoA dehydrogenase: AMQ28_00205, AMQ28_00410; long-chain-acyl-CoA dehydrogenase: AMQ28_02490, AMQ28_10325.
22) trans-Hex-2-enoyl-CoA <=> (S)-Hydroxyhexanoyl-CoA. (S)-Hydroxyhexanoyl-CoA <=> trans-Hex-2-enoyl-CoA + H2O (R04749, EC 4.2.1.17). Catalysed by enoyl-CoA hydratase: AMQ28_00735; 3-hydroxyacyl-CoA dehydrogenase / enoyl-CoA hydratase / 3-hydroxybutyryl-CoA epimerase: AMQ28_04735; 3-hydroxyacyl-CoA dehydrogenase / enoyl-CoA hydratase / 3-hydroxybutyryl-CoA epimerase / enoyl-CoA isomerase: fadB.
23) (S)-Hydroxyhexanoyl-CoA <=> 3-Oxohexanoyl-CoA. (S)-Hydroxyhexanoyl-CoA + NAD+ <=> 3-Oxohexanoyl-CoA + NADH + H+ (R04748, EC 1.1.1.35). Catalysed by 3-hydroxyacyl-CoA dehydrogenase / enoyl-CoA hydratase / 3-hydroxybutyryl-CoA epimerase: AMQ28_04735; 3-hydroxyacyl-CoA dehydrogenase / enoyl-CoA hydratase / 3-hydroxybutyryl-CoA epimerase / enoyl-CoA isomerase: fadB.
24) 3-Oxohexanoyl-CoA <=> Butanoyl-CoA + Acetyl-CoA. Acetyl-CoA + Butanoyl-CoA <=> CoA + 3-Oxohexanoyl-CoA (R01177, EC 2.3.1.16, 2.3.1.9). Catalysed by acetyl-CoA C-acetyltransferase: AMQ28_01510, AMQ28_04690, AMQ28_04730; acetyl-CoA acyltransferase: fadA.
25) Butanoyl-CoA <=> Crotonoyl-CoA. Butanoyl-CoA + FAD <=> FADH2 + Crotonoyl-CoA (R01175, EC 1.3.8.1, 1.3.8.7). Catalysed by butyryl-CoA dehydrogenase: AMQ28_00730; acyl-CoA dehydrogenase: AMQ28_00205, AMQ28_00410.
26) Crotonoyl-CoA <=> (S)-3-Hydroxybutanoyl-CoA. (S)-3-Hydroxybutanoyl-CoA <=> Crotonoyl-CoA + H2O (R03026, EC 4.2.1.17). Catalysed by enoyl-CoA hydratase: AMQ28_00735; 3-hydroxyacyl-CoA dehydrogenase / enoyl-CoA hydratase / 3-hydroxybutyryl-CoA epimerase: AMQ28_04735; 3-hydroxyacyl-CoA dehydrogenase / enoyl-CoA hydratase / 3-hydroxybutyryl-CoA epimerase / enoyl-CoA isomerase: fadB.
27) (S)-3-Hydroxybutanoyl-CoA <=> Acetoacetyl-CoA. (S)-3-Hydroxybutanoyl-CoA + NAD+ <=> Acetoacetyl-CoA + NADH + H+ (R01975, EC 1.1.1.35). Catalysed by 3-hydroxyacyl-CoA dehydrogenase / enoyl-CoA hydratase / 3-hydroxybutyryl-CoA epimerase: AMQ28_04735; 3-hydroxyacyl-CoA dehydrogenase / enoyl-CoA hydratase / 3-hydroxybutyryl-CoA epimerase / enoyl-CoA isomerase: fadB.
28) Acetoacetyl-CoA <=> Acetyl-CoA. 2 Acetyl-CoA <=> CoA + Acetoacetyl-CoA (R00238, EC 2.3.1.16, 2.3.1.9). Catalysed by acetyl-CoA C-acetyltransferase: AMQ28_01510, AMQ28_04690, AMQ28_04730; acetyl-CoA acyltransferase: fadA.

## Reaction sequence 3
1) Acetyl-CoA + Oxaloacetate <=> Citrate. Citrate + CoA <=> Acetyl-CoA + H2O + Oxaloacetate (R00351, EC 2.3.3.1, 2.3.3.5). Catalysed by citrate synthase: gltA (AMQ28_12220); 2-methylcitrate synthase: AMQ28_14225.
2) Citrate <=> Isocitrate. Citrate <=> cis-Aconitate + H2O (R01325, EC 4.2.1.3). Catalysed by aconitate hydratase: AMQ28_00990; aconitate hydratase 2 / 2-methylisocitrate dehydratase: AMQ28_01200. Then: Isocitrate <=> cis-Aconitate + H2O (R01900, EC 4.2.1.3). Catalysed by aconitate hydratase: AMQ28_00990; aconitate hydratase 2 / 2-methylisocitrate dehydratase: AMQ28_01200. Alternatively: Citrate <=> Isocitrate (R01324, EC 4.2.1.3). Catalysed by aconitate hydratase: AMQ28_00990; aconitate hydratase 2 / 2-methylisocitrate dehydratase: AMQ28_01200.
3) Isocitrate <=> 2-Oxoglutarate. Isocitrate + NADP+ <=> Oxalosuccinate + NADPH + H+ (R01899, EC 1.1.1.42). Catalysed by isocitrate dehydrogenase: AMQ28_12980, AMQ28_13315. Then: Oxalosuccinate <=> 2-Oxoglutarate + CO2 (R00268, EC 1.1.1.42). Catalysed by isocitrate dehydrogenase: AMQ28_12980, AMQ28_13315. Alternatively: Isocitrate + NADP+ <=> 2-Oxoglutarate + CO2 + NADPH + H+ (R00267, EC 1.1.1.42). Catalysed by isocitrate dehydrogenase: AMQ28_12980, AMQ28_13315.
4) 2-Oxoglutarate + Enzyme N6-(lipoyl)lysine => [Dihydrolipoyllysine-residue succinyltransferase] S-succinyldihydrolipoyllysine. 2-Oxoglutarate + Thiamin diphosphate <=> 3-Carboxy-1-hydroxypropyl-ThPP + CO2 (R00621, EC 1.2.4.2). Catalysed by 2-oxoglutarate dehydrogenase E1 component: AMQ28_12250. Then: 3-Carboxy-1-hydroxypropyl-ThPP + Enzyme N6-(lipoyl)lysine <=> [Dihydrolipoyllysine-residue succinyltransferase] S-succinyldihydrolipoyllysine + Thiamin diphosphate (R03316, EC 1.2.4.2). Catalysed by 2-oxoglutarate dehydrogenase E1 component: AMQ28_12250. Alternatively: 2-Oxoglutarate + Enzyme N6-(lipoyl)lysine <=> [Dihydrolipoyllysine-residue succinyltransferase] S-succinyldihydrolipoyllysine + CO2 (R01700, EC 1.2.4.2). Catalysed by 2-oxoglutarate dehydrogenase E1 component: AMQ28_12250.
5) [Dihydrolipoyllysine-residue succinyltransferase] S-succinyldihydrolipoyllysine => Succinyl-CoA + Enzyme N6-(dihydrolipoyl)lysine. Succinyl-CoA + Enzyme N6-(dihydrolipoyl)lysine <=> CoA + [Dihydrolipoyllysine-residue succinyltransferase] S-succinyldihydrolipoyllysine (R02570, EC 2.3.1.61). Catalysed by 2-oxoglutarate dehydrogenase E2 component (dihydrolipoamide succinyltransferase): AMQ28_12255.
6) Enzyme N6-(dihydrolipoyl)lysine <=> Enzyme N6-(lipoyl)lysine. Enzyme N6-(dihydrolipoyl)lysine + NAD+ <=> Enzyme N6-(lipoyl)lysine + NADH + H+ (R07618, EC 1.8.1.4). Catalysed by dihydrolipoyl dehydrogenase: AMQ28_12260.
7) Succinyl-CoA <=> Succinate. ATP + Succinate + CoA <=> ADP + Orthophosphate + Succinyl-CoA (R00405, EC 6.2.1.5). Catalysed by succinyl-CoA synthetase alpha subunit: AMQ28_12270; succinyl-CoA synthetase beta subunit: sucC (AMQ28_12265). Alternatively: Succinyl-CoA + Acetate <=> Acetyl-CoA + Succinate (R10343, EC 2.8.3.18). Catalysed by succinyl-CoA:acetate CoA-transferase: AMQ28_09510.
8) Succinate <=> Fumarate. Quinone + Succinate <=> Hydroquinone + Fumarate (R02164, EC 1.3.5.1). Catalysed by succinate dehydrogenase flavoprotein subunit: AMQ28_12235; succinate dehydrogenase iron-sulfur subunit: sdhB (AMQ28_12240); succinate dehydrogenase cytochrome b subunit: AMQ28_12225; succinate dehydrogenase membrane anchor subunit: AMQ28_12230.
9) Fumarate <=> (S)-Malate. (S)-Malate <=> Fumarate + H2O (R01082, EC 4.2.1.2). Catalysed by fumarate hydratase, class I: AMQ28_05500; fumarate hydratase, class II: AMQ28_00370.
10) (S)-Malate <=> Oxaloacetate. (S)-Malate + NAD+ <=> Oxaloacetate + NADH + H+ (R00342, EC 1.1.1.37). Catalysed by malate dehydrogenase: AMQ28_10480.

## Reaction sequence 4 (genes listed for only part of it)
1) GTP <=> Formamidopyrimidine nucleoside triphosphate. GTP + H2O <=> Formamidopyrimidine nucleoside triphosphate (R00428, EC 3.5.4.16). Catalysed by GTP cyclohydrolase IA: AMQ28_12735.
2) Formamidopyrimidine nucleoside triphosphate <=> 2,5-Diaminopyrimidine nucleoside triphosphate. Formamidopyrimidine nucleoside triphosphate + H2O <=> 2,5-Diaminopyrimidine nucleoside triphosphate + Formate (R05046, EC 3.5.4.16). Catalysed by GTP cyclohydrolase IA: AMQ28_12735.
3) 2,5-Diaminopyrimidine nucleoside triphosphate <=> 2,5-Diamino-6-(5'-triphosphoryl-3',4'-trihydroxy-2'-oxopentyl)-amino-4-oxopyrimidine (R05048, EC 3.5.4.16). Catalysed by GTP cyclohydrolase IA: AMQ28_12735.
4) 2,5-Diamino-6-(5'-triphosphoryl-3',4'-trihydroxy-2'-oxopentyl)-amino-4-oxopyrimidine <=> 7,8-Dihydroneopterin 3'-triphosphate. 7,8-Dihydroneopterin 3'-triphosphate + H2O <=> 2,5-Diamino-6-(5'-triphosphoryl-3',4'-trihydroxy-2'-oxopentyl)-amino-4-oxopyrimidine (R04639, EC 3.5.4.16). Catalysed by GTP cyclohydrolase IA: AMQ28_12735.
5) 7,8-Dihydroneopterin 3'-triphosphate <=> Dihydroneopterin phosphate. Reaction R04638.
6) Dihydroneopterin phosphate <=> 7,8-Dihydroneopterin. Reaction R04621.
- Alternative to steps 5-6: 7,8-Dihydroneopterin 3'-triphosphate <=> 7,8-Dihydroneopterin. 7,8-Dihydroneopterin 3'-triphosphate + 3 H2O <=> 7,8-Dihydroneopterin + 3 Orthophosphate (R04620, EC 3.1.3.1). Catalysed by alkaline phosphatase D: AMQ28_03695.
7) 7,8-Dihydroneopterin <=> 6-(Hydroxymethyl)-7,8-dihydropterin. 7,8-Dihydroneopterin <=> Glycolaldehyde + 6-(Hydroxymethyl)-7,8-dihydropterin (R03504, EC 4.1.2.25). Catalysed by 7,8-dihydroneopterin aldolase/epimerase/oxygenase: AMQ28_01280.
8) 6-(Hydroxymethyl)-7,8-dihydropterin <=> 6-Hydroxymethyl-7,8-dihydropterin diphosphate. ATP + 6-(Hydroxymethyl)-7,8-dihydropterin <=> AMP + 6-Hydroxymethyl-7,8-dihydropterin diphosphate (R03503, EC 2.7.6.3). Catalysed by 2-amino-4-hydroxy-6-hydroxymethyldihydropteridine diphosphokinase: AMQ28_05715.
9) From the product of step 7: 6-(Hydroxymethyl)-7,8-dihydropterin <=> Dihydropteroate. 6-(Hydroxymethyl)-7,8-dihydropterin + 4-Aminobenzoate <=> Dihydropteroate + H2O (R03066, EC 2.5.1.15). Catalysed by dihydropteroate synthase: folP (AMQ28_03710).
10) From the product of step 8: 6-Hydroxymethyl-7,8-dihydropterin diphosphate <=> Dihydropteroate. 6-Hydroxymethyl-7,8-dihydropterin diphosphate + 4-Aminobenzoate <=> Diphosphate + Dihydropteroate (R03067, EC 2.5.1.15). Catalysed by dihydropteroate synthase: folP.
11) Dihydropteroate <=> Dihydrofolate. ATP + Dihydropteroate + L-Glutamate <=> ADP + Orthophosphate + Dihydrofolate (R02237, EC 6.3.2.12, 6.3.2.17). Catalysed by dihydrofolate synthase / folylpolyglutamate synthase: AMQ28_11105.
12) Dihydrofolate <=> Tetrahydrofolate. Tetrahydrofolate + NAD+ <=> Dihydrofolate + NADH + H+ (R00936, EC 1.5.1.3). Catalysed by dihydrofolate reductase: AMQ28_05885. Alternatively: Tetrahydrofolate + NADP+ <=> Dihydrofolate + NADPH + H+ (R00939, EC 1.5.1.3). Catalysed by dihydrofolate reductase: AMQ28_05885.

## Reaction sequence 5
1) 5-Phospho-alpha-D-ribose 1-diphosphate + L-Glutamine <=> 5-Phosphoribosylamine. 5-Phosphoribosylamine + Diphosphate + L-Glutamate <=> L-Glutamine + 5-Phospho-alpha-D-ribose 1-diphosphate + H2O (R01072, EC 2.4.2.14). Catalysed by amidophosphoribosyltransferase: AMQ28_02210.
2) 5-Phosphoribosylamine <=> 5'-Phosphoribosylglycinamide. ATP + 5-Phosphoribosylamine + Glycine <=> ADP + Orthophosphate + 5'-Phosphoribosylglycinamide (R04144, EC 6.3.4.13). Catalysed by phosphoribosylamine---glycine ligase: AMQ28_13760.
3) 5'-Phosphoribosylglycinamide <=> 5'-Phosphoribosyl-N-formylglycinamide. 10-Formyltetrahydrofolate + 5'-Phosphoribosylglycinamide <=> Tetrahydrofolate + 5'-Phosphoribosyl-N-formylglycinamide (R04325, EC 2.1.2.2). Catalysed by phosphoribosylglycinamide formyltransferase 1: AMQ28_03205. Alternatively: Formate + ATP + 5'-Phosphoribosylglycinamide <=> ADP + Orthophosphate + 5'-Phosphoribosyl-N-formylglycinamide (R06974, EC 6.3.1.21). Catalysed by phosphoribosylglycinamide formyltransferase 2: AMQ28_13355.
4) 5'-Phosphoribosyl-N-formylglycinamide <=> 2-(Formamido)-N1-(5'-phosphoribosyl)acetamidine. ATP + 5'-Phosphoribosyl-N-formylglycinamide + L-Glutamine + H2O <=> ADP + Orthophosphate + 2-(Formamido)-N1-(5'-phosphoribosyl)acetamidine + L-Glutamate (R04463, EC 6.3.5.3). Catalysed by phosphoribosylformylglycinamidine synthase: AMQ28_03085.
5) 2-(Formamido)-N1-(5'-phosphoribosyl)acetamidine <=> Aminoimidazole ribotide. ATP + 2-(Formamido)-N1-(5'-phosphoribosyl)acetamidine <=> ADP + Orthophosphate + Aminoimidazole ribotide (R04208, EC 6.3.3.1). Catalysed by phosphoribosylformylglycinamidine cyclo-ligase: AMQ28_03200.
6) Aminoimidazole ribotide <=> 5-Carboxyamino-1-(5-phospho-D-ribosyl)imidazole. ATP + Aminoimidazole ribotide + HCO3- <=> ADP + Orthophosphate + 5-Carboxyamino-1-(5-phospho-D-ribosyl)imidazole (R07404, EC 6.3.4.18). Catalysed by 5-(carboxyamino)imidazole ribonucleotide synthase: AMQ28_08180.
7) 5-Carboxyamino-1-(5-phospho-D-ribosyl)imidazole <=> 1-(5-Phospho-D-ribosyl)-5-amino-4-imidazolecarboxylate (R07405, EC 5.4.99.18). Catalysed by 5-(carboxyamino)imidazole ribonucleotide mutase: AMQ28_08175.
8) 1-(5-Phospho-D-ribosyl)-5-amino-4-imidazolecarboxylate <=> 1-(5'-Phosphoribosyl)-5-amino-4-(N-succinocarboxamide)-imidazole. ATP + 1-(5-Phospho-D-ribosyl)-5-amino-4-imidazolecarboxylate + L-Aspartate <=> ADP + Orthophosphate + 1-(5'-Phosphoribosyl)-5-amino-4-(N-succinocarboxamide)-imidazole (R04591, EC 6.3.2.6). Catalysed by phosphoribosylaminoimidazole-succinocarboxamide synthase: AMQ28_08395.
9) 1-(5'-Phosphoribosyl)-5-amino-4-(N-succinocarboxamide)-imidazole <=> 1-(5'-Phosphoribosyl)-5-amino-4-imidazolecarboxamide. 1-(5'-Phosphoribosyl)-5-amino-4-(N-succinocarboxamide)-imidazole <=> Fumarate + 1-(5'-Phosphoribosyl)-5-amino-4-imidazolecarboxamide (R04559, EC 4.3.2.2). Catalysed by adenylosuccinate lyase: AMQ28_02755.
10) 1-(5'-Phosphoribosyl)-5-amino-4-imidazolecarboxamide <=> 1-(5'-Phosphoribosyl)-5-formamido-4-imidazolecarboxamide. 10-Formyltetrahydrofolate + 1-(5'-Phosphoribosyl)-5-amino-4-imidazolecarboxamide <=> Tetrahydrofolate + 1-(5'-Phosphoribosyl)-5-formamido-4-imidazolecarboxamide (R04560, EC 2.1.2.3). Catalysed by phosphoribosylaminoimidazolecarboxamide formyltransferase / IMP cyclohydrolase: purH (AMQ28_13765).

This pathway is Metabolic pathways - Acinetobacter sp. TTH0-4.
KEGG pathway att01100
Class: Pathway map
